One subsystem of MAGs_co_5657 (ParkinsonLab/ChickenGIT_modeling), a genome-scale metabolic model of an organism or community that the file does not name: 5 reactions and 2 genes.

- ADP + trdrd → H2O + dADP + trdox in the cytosol. 2'-Deoxyadenosine 5'-diphosphate:oxidized-thioredoxin 2'-oxidoreductase (EC 1.17.4.1), encoded by MAGs_co_5657_fna5_10526_11539 and MAGs_co_5657_fna5_8248_10500.
- H2O + trdox + 2'-Deoxyribonucleoside diphosphate ⇌ trdrd + Ribonucleoside diphosphate in the cytosol. 2'-Deoxyribonucleoside diphosphate:oxidized-thioredoxin 2'-oxidoreductase (EC 1.17.4.1), encoded by MAGs_co_5657_fna5_10526_11539 and MAGs_co_5657_fna5_8248_10500.
- GDP + trdrd → H2O + trdox + dGDP in the cytosol. 2'-Deoxyguanosine 5'-diphosphate:oxidized-thioredoxin 2'-oxidoreductase (EC 1.17.4.1), encoded by MAGs_co_5657_fna5_10526_11539 and MAGs_co_5657_fna5_8248_10500.
- UDP + trdrd → H2O + trdox + dUDP in the cytosol. 2'-Deoxyuridine 5'-diphosphate:oxidized-thioredoxin 2'-oxidoreductase (EC 1.17.4.1), encoded by MAGs_co_5657_fna5_10526_11539 and MAGs_co_5657_fna5_8248_10500.
- CDP + trdrd → H2O + dCDP + trdox in the cytosol. 2'-Deoxycytidine diphosphate:oxidized-thioredoxin 2'-oxidoreductase (EC 1.17.4.1), encoded by MAGs_co_5657_fna5_10526_11539 and MAGs_co_5657_fna5_8248_10500.

Subsystem: guanosine deoxyribonucleotides de novo biosynthesis II